One subsystem of Path2Models BMID000000142553, a genome-scale metabolic model of Emticicia oligotrophica (strain DSM 17448 / GPTSA100-15): 17 reactions and 17 genes.
The model assigns no subsystems; reactions are grouped by the KEGG pathway of their KEGG reaction, so a group may be only a fragment of its pathway. Arrows are two-way because the pipeline did not curate directions.

1. protoheme IX farnesyltransferase, EC 2.5.1.-
   H2O + heme b + Farnesyl diphosphate ⇌ diphosphate(3-) + ferroheme o  (intracellular)
   Genes: Emtol_1732

2. R07412
   ferroheme o ⇌ heme a  (intracellular)
   Genes: Emtol_1733

3. L-glutamate:tRNA(Glu) ligase (AMP-forming), EC 6.1.1.17, 6.1.1.24
   ATP + L-glutamate + tRNA(Glu) ⇌ diphosphate(3-) + AMP + L-glutamyl-tRNA(Glu)  (intracellular)
   Genes: Emtol_1475

4. L-glutamate-semialdehyde: NADP+ oxidoreductase(L-glutamyl-tRNA(Glu)-forming), EC 1.2.1.70
   H(+) + NADPH + L-glutamyl-tRNA(Glu) ⇌ (S)-4-amino-5-oxopentanoic acid zwitterion + NADP(+) + tRNA(Glu)  (intracellular)
   Genes: Emtol_2331

5. (S)-4-Amino-5-oxopentanoate 4,5-aminomutase, EC 5.4.3.8
   5-aminolevulinate ⇌ (S)-4-amino-5-oxopentanoic acid zwitterion  (intracellular)
   Genes: Emtol_0824

6. protoheme ferro-lyase (protoporphyrin-forming), EC 4.99.1.1
   2 H(+) + heme b ⇌ Fe(2+) + Protoporphyrin  (intracellular)
   Genes: Emtol_3465

7. S-Adenosyl-L-methionine:uroporphyrin-III C-methyltransferase, EC 4.99.1.4
   H(+) + 2 H(+) + siroheme ⇌ Fe(2+) + sirohydrochlorin  (intracellular)
   Genes: Emtol_1494

8. S-Adenosyl-L-methionine:uroporphyrin-III C-methyltransferase, EC 1.3.1.76, 2.1.1.107
   H(+) + NADH(2-) + sirohydrochlorin ⇌ NAD(+) + dihydrosirohydrochlorin  (intracellular)
   Genes: Emtol_1494

9. S-adenosyl-L-methionine:uroporphyrin-III C-methyltransferase, EC 2.1.1.107
   H(+) + 2 S-adenosyl-L-homocysteine + dihydrosirohydrochlorin ⇌ 2 S-adenosyl-L-methionine + uroporphyrinogen III(8-)  (intracellular)
   Genes: Emtol_3238

10. coproporphyrinogen-III:S-adenosyl-L-methionine oxidoreductase(decarboxylating), EC 1.3.99.22
   2 CO(2) + 2 5'-deoxyadenosine + protoporphyrinogen(2-) + 2 L-methionine zwitterion ⇌ 2 S-adenosyl-L-methionine + coproporphyrinogen III(4-)  (intracellular)
   Genes: Emtol_0481 or Emtol_1074 or Emtol_3031

11. Coproporphyrinogen:oxygen oxidoreductase(decarboxylating), EC 1.3.3.3
   2 H(+) + dioxygen + coproporphyrinogen III(4-) ⇌ 2 CO(2) + 2 H2O + protoporphyrinogen(2-)  (intracellular)
   Genes: Emtol_3031 or Emtol_0481 or Emtol_1074

12. Uroporphyrinogen-III carboxy-lyase, EC 4.1.1.37
   4 H(+) + uroporphyrinogen III(8-) ⇌ 4 CO(2) + coproporphyrinogen III(4-)  (intracellular)
   Genes: Emtol_0087 or Emtol_1156

13. Uroporphyrinogen I carboxy-lyase, EC 4.1.1.37
   4 H(+) + uroporphyrinogen I ⇌ 4 CO(2) + coproporphyrinogen I  (intracellular)
   Genes: Emtol_0087 or Emtol_1156

14. Hydroxymethylbilane hydro-lyase(cyclizing), EC 4.2.1.75
   H2O + uroporphyrinogen III(8-) ⇌ preuroporphyrinogen(8-)  (intracellular)
   Genes: Emtol_1302

15. porphobilinogen:(4-[2-carboxyethyl]-3-[carboxymethyl]pyrrol-2-yl)methyltransferase (hydrolysing), EC 2.5.1.61, 4.2.1.24, 4.3.1.8
   H2O + 4 porphobilinogen(1-) ⇌ 4 NH4(+) + preuroporphyrinogen(8-)  (intracellular)
   Genes: Emtol_1505

16. Magnesium-protoporphyrin IX chelatase, EC 6.6.1.1
   H2O + ATP + Mg(2+) + Protoporphyrin ⇌ 3 H(+) + ADP + phosphate + Mg-protoporphyrin  (intracellular)
   Genes: Emtol_2859

17. 5-aminolevulinate hydro-lyase (adding 5-aminolevulinate and cyclizing; porphobilinogen-forming), EC 4.2.1.24
   H(+) + 2 H2O + porphobilinogen(1-) ⇌ 2 5-aminolevulinate  (intracellular)
   Genes: Emtol_1148

Genes: Emtol_0481, Emtol_1074, Emtol_3031, Emtol_1732, Emtol_3465, Emtol_2859, Emtol_0087, Emtol_1156, Emtol_1302, Emtol_3238, Emtol_1505, Emtol_1148, Emtol_0824, Emtol_2331, Emtol_1475, Emtol_1494, Emtol_1733

Subsystem: Porphyrin and chlorophyll metabolism